Pyrimidine synthesis in Cutibacterium acnes HL044PA1
Subsystem of AGORA2 Cutibacterium acnes HL044PA1, a genome-scale metabolic model of Cutibacterium acnes HL044PA1, version 2.01. It holds 7 reactions and 11 genes.

- 2 ATP + L-glutamine + Water + Bicarbonate → 2 ADP + Carbamoyl phosphate + L-glutamate + 2 proton + hydrogenphosphate in the cytosol. Carbamoyl-Phosphate Synthase (Glutamine-Hydrolysing) (EC 6.3.5.5), encoded by 765109.3.2007_4.peg or 765109.3.2008_1.peg.
- L-aspartate + Carbamoyl phosphate → N-Carbamoyl-L-aspartate + proton + hydrogenphosphate in the cytosol. aspartate carbamoyltransferase (EC 2.1.3.2), encoded by 765109.3.2005_5.peg.
- (S)-dihydroorotate + Water ⇌ N-Carbamoyl-L-aspartate + proton in the cytosol. Dihydroorotase (EC 3.5.2.3), encoded by 765109.3.2006_6.peg.
- ATP + L-glutamine + Water + UTP → ADP + CTP + L-glutamate + 2 proton + hydrogenphosphate in the cytosol. CTP Synthase (Glutamine) (EC 6.3.4.2), encoded by 765109.3.2576_19.peg.
- Orotate + 5-Phospho-alpha-D-ribose 1-diphosphate → Orotidine 5-phosphate + Diphosphate in the cytosol. Orotidine-5-phosphate pyrophosphate phosphoribosyltransferase (EC 2.4.2.10), encoded by 765109.3.2012_13.peg.
- proton + Orotidine 5-phosphate → Carbon dioxide + UMP in the cytosol. Orotidine-5-Phosphate Decarboxylase (EC 4.1.1.23), encoded by 765109.3.2011_14.peg.
- alpha-D-Ribose 5-phosphate + uracil ⇌ Water + Pseudouridine 5-phosphate in the cytosol. yUMP synthetase (EC 4.2.1.70), encoded by (HMPREF9607_RS01575 and HMPREF9607_RS00140) or unknown genes and HMPREF9607_RS02830 and HMPREF9607_RS11750 and unknown genes.